Pathway: Ubiquinone and other terpenoid-quinone biosynthesis - Bacillus anthracis A16R
KEGG pathway banr00130
Organism: Bacillus anthracis A16R (Prokaryotes > Bacteria > Bacilli > Bacillus)
The steps and any description are KEGG's general ones. This genome's genes are matched to them by orthology.
Class: Metabolism > Metabolism of cofactors and vitamins

Ubiquinone (UQ), also called coenzyme Q, and plastoquinone (PQ) are electron carriers in oxidative phosphorylation and photosynthesis, respectively. The quinoid nucleus of ubiquinone is derived from the shikimate pathway; 4-hydroxybenzoate is directly formed from chorismate in bacteria, while it can be formed from either chorismate or tyrosine in yeast. The following biosynthesis of terpenoid moiety involves reactions of prenylation, decarboxylation, and three hydroxylations alternating with three methylations. The order of these reactions are somewhat different between bacteria and yeast. Phylloquinone (vitamin K1), menaquinone (vitamin K2), and tocopherol (vitamin E) are fat-soluble vitamins. Phylloquinone is a compound present in all photosynthetic plants serving as a cofactor for photosystem I-mediated electron transport. Menaquinone is an obligatory component of the electron-transfer pathway in bacteria.

Menaquinone biosynthesis, chorismate (+ polyprenyl-PP) => menaquinol (module M00116, complete in this genome):
Step 1: Chorismate <=> Isochorismate (R01717, EC 5.4.4.2). Catalysed by isochorismate synthase: A16R_24290; menaquinone-specific isochorismate synthase: A16R_51710.
Step 2: Isochorismate => 2-Succinyl-5-enolpyruvyl-6-hydroxy-3-cyclohexene-1-carboxylate. Isochorismate + 2-Oxoglutarate <=> 2-Succinyl-5-enolpyruvyl-6-hydroxy-3-cyclohexene-1-carboxylate + CO2 (R08165, EC 2.2.1.9). Catalysed by 2-succinyl-5-enolpyruvyl-6-hydroxy-3-cyclohexene-1-carboxylate synthase: A16R_51700.
Step 3: 2-Succinyl-5-enolpyruvyl-6-hydroxy-3-cyclohexene-1-carboxylate => (1R,6R)-6-Hydroxy-2-succinylcyclohexa-2,4-diene-1-carboxylate. 2-Succinyl-5-enolpyruvyl-6-hydroxy-3-cyclohexene-1-carboxylate <=> (1R,6R)-6-Hydroxy-2-succinylcyclohexa-2,4-diene-1-carboxylate + Pyruvate (R08166, EC 4.2.99.20). Catalysed by 2-succinyl-6-hydroxy-2,4-cyclohexadiene-1-carboxylate synthase: A16R_51690.
Step 4: (1R,6R)-6-Hydroxy-2-succinylcyclohexa-2,4-diene-1-carboxylate => 2-Succinylbenzoate. 2-Succinylbenzoate + H2O <=> (1R,6R)-6-Hydroxy-2-succinylcyclohexa-2,4-diene-1-carboxylate (R04031, EC 4.2.1.113). Catalysed by o-succinylbenzoate synthase: A16R_51660.
Step 5: 2-Succinylbenzoate => 2-Succinylbenzoyl-CoA. ATP + 2-Succinylbenzoate + CoA <=> AMP + Diphosphate + 2-Succinylbenzoyl-CoA (R04030, EC 6.2.1.26). Catalysed by o-succinylbenzoate---CoA ligase: A16R_51670.
Step 6: 2-Succinylbenzoyl-CoA <=> 1,4-Dihydroxy-2-naphthoyl-CoA. 2-Succinylbenzoyl-CoA <=> 1,4-Dihydroxy-2-naphthoyl-CoA + H2O (R07263, EC 4.1.3.36). Catalysed by naphthoate synthase: A16R_51680.
Step 7: 1,4-Dihydroxy-2-naphthoyl-CoA => 1,4-Dihydroxy-2-naphthoate. 1,4-Dihydroxy-2-naphthoyl-CoA + H2O <=> 1,4-Dihydroxy-2-naphthoate + CoA (R07262, EC 3.1.2.28). Catalysed by 1,4-dihydroxy-2-naphthoyl-CoA hydrolase: A16R_52310.
Step 8: 1,4-Dihydroxy-2-naphthoate + all-trans-Polyprenyl diphosphate => Demethylmenaquinol. all-trans-Polyprenyl diphosphate + 1,4-Dihydroxy-2-naphthoate <=> Demethylmenaquinol + Diphosphate + CO2 (R10757, EC 2.5.1.74). Catalysed by 1,4-dihydroxy-2-naphthoate polyprenyltransferase: A16R_51720, A16R_32570.
Step 9: Demethylmenaquinol => Menaquinol. Demethylmenaquinol + S-Adenosyl-L-methionine <=> Menaquinol + S-Adenosyl-L-homocysteine (R09736, EC 2.1.1.163). Catalysed by demethylmenaquinone methyltransferase / 2-methoxy-6-polyprenyl-1,4-benzoquinol methylase: A16R_15950.

Further reactions:
2-Methoxy-6-all-trans-polyprenyl-1,4-benzoquinol => 5-Methoxy-2-methyl-3-(all-trans-polyprenyl)benzene-1,4-diol. S-Adenosyl-L-methionine + 2-Methoxy-6-all-trans-polyprenyl-1,4-benzoquinol <=> S-Adenosyl-L-homocysteine + 5-Methoxy-2-methyl-3-(all-trans-polyprenyl)benzene-1,4-diol (R09737, EC 2.1.1.201). Catalysed by demethylmenaquinone methyltransferase / 2-methoxy-6-polyprenyl-1,4-benzoquinol methylase: A16R_15950.
Phylloquinone => Phylloquinol. Phylloquinone + NADH + H+ <=> Phylloquinol + NAD+ (R03816, EC 1.6.5.2). Catalysed by NAD(P)H dehydrogenase (quinone): A16R_34140, A16R_52740.
Menaquinone => Menaquinol. Menaquinone + H+ + NADH <=> Menaquinol + NAD+ (R02964, EC 1.6.5.2). Catalysed by NAD(P)H dehydrogenase (quinone): A16R_34140, A16R_52740.
3-(4-Hydroxyphenyl)pyruvate => Homogentisate. 3-(4-Hydroxyphenyl)pyruvate + Oxygen <=> Homogentisate + CO2 (R02521, EC 1.13.11.27). Catalysed by 4-hydroxyphenylpyruvate dioxygenase: A16R_02580.
2-Polyprenyl-6-methoxy-1,4-benzoquinone + S-Adenosyl-L-methionine <=> 2-Polyprenyl-3-methyl-6-methoxy-1,4-benzoquinone + S-Adenosyl-L-homocysteine (R08774). Catalysed by demethylmenaquinone methyltransferase / 2-methoxy-6-polyprenyl-1,4-benzoquinol methylase: A16R_15950.

Modules complete in this genome:
Menaquinone biosynthesis, chorismate (+ polyprenyl-PP) => menaquinol (M00116)
